flavin biosynthesis III (fungi) in an organism or community that the file does not name
Subsystem of filtered-Reactions.tbl (DriesClose/Validation-PaRMMoSaHN), a genome-scale metabolic model of an organism or community that the file does not name. It holds 8 reactions and 5 genes.

1. GTP 7,8-8,9-dihydrolase (diphosphate-forming) (rxn00300_c0), EC 3.5.4.25
   3 H2O + GTP -> 3 H+ + PPi + Formate + 2,5-Diamino-6-(5'-phosphoribosylamino)-4-pyrimidineone  (cytosol)
   Genes: NOEMGP_18940

2. 2,5-Diamino-6-hydroxy-4-(5-phosphoribosylamino)-pyrimidine 2-aminohydrolase (rxn02475_c0), EC 3.5.4.26
   H+ + H2O + 2,5-Diamino-6-(5'-phosphoribosylamino)-4-pyrimidineone -> NH3 + 5-Amino-6--5-phosphoribosylaminouracil  (cytosol)
   Genes: NOEMGP_18930

3. D-ribulose 5-phosphate formate-lyase (L-3,4-dihydroxybutan-2-one 4-phosphate-forming) (rxn05040_c0), EC 4.1.99.12
   D-Ribulose5-phosphate -> H+ + Formate + 3-4-dihydroxy-2-butanone4-phosphate  (cytosol)
   Genes: NOEMGP_18940

4. 5-amino-6-(D-ribitylamino)uracil butanedionetransferase (rxn03080_c0), EC 2.5.1.78
   4--1-D-Ribitylamino-5-aminouracil + 3-4-dihydroxy-2-butanone4-phosphate <-> H+ + 2 H2O + 6-7-Dimethyl-8--1-D-ribityllumazine + Phosphate  (cytosol)
   Genes: NOEMGP_18945

5. 6,7-Dimethyl-8-(1-D-ribityl)lumazine:6,7-dimethyl-8-(1-D-ribityl)lumazine 2,3-butanediyltransferase (rxn00048_c0), EC 2.5.1.9
   H+ + 2 6-7-Dimethyl-8--1-D-ribityllumazine -> Riboflavin + 4--1-D-Ribitylamino-5-aminouracil  (cytosol)
   Genes: NOEMGP_18935

6. ATP:riboflavin 5'-phosphotransferase (rxn00392_c0), EC 2.7.1.26
   Riboflavin + ATP -> H+ + ADP + FMN  (cytosol)
   Genes: NOEMGP_09390

7. ATP:FMN adenylyltransferase (rxn00122_c0), EC 2.7.7.2
   ATP + FMN <-> PPi + FAD  (cytosol)
   Genes: NOEMGP_09390

8. 2,5-diamino-6-ribitylamino-4(3H)-pyrimidinone 5'-phosphate deaminase (rxn10506_c0), EC 3.5.4.26
   H+ + H2O + 2,5-diamino-6-ribitylamino-4(3H)-pyrimidinone 5'-phosphate -> NH3 + 5-Amino-6--5-phosphoribitylaminouracil  (cytosol)
   Genes: NOEMGP_18930